One subsystem of Nostoc-punctiforme (paromita98/RECONSTRUCTION-OF-GENOME-SCALE-METABOLIC-MODEL), a genome-scale metabolic model of Nostoc punctiforme: 4 reactions and 2 genes.

- NH3 + ATP + L-Glutamate → Phosphate + H+ + ADP + L-Glutamine in the cytosol. L-Glutamate:ammonia ligase (ADP-forming) (EC 6.3.1.2), encoded by NC_010628_1_6665252_6663843.
- L-Aspartate → NH3 + Fumarate in the cytosol. L-Aspartate ammonia-lyase (EC 4.3.1.1), encoded by NC_010628_1_3176410_3177783.
- NH3 + ATP + Undecaprenyl-diphospho-N-acetylmuramoyl-(N-acetylglucosamine)-L-alanyl-D-glutamyl-L-lysyl-D-alanyl-D-alanine → Phosphate + H+ + ADP + Undecaprenyl-diphospho-N-acetylmuramoyl-(N-acetylglucosamine)-L-alanyl-D-glutaminyl-L-lysyl-D-alanyl-D-alanine in the cytosol. glutamine synthetase, putative (EC 6.3.1.2), encoded by NC_010628_1_6665252_6663843.
- NH3 + ATP + Undecaprenyl-diphospho-N-acetylmuramoyl--N-acetylglucosamine-L-ala-D-glu-meso-2-6-diaminopimeloyl-D-ala-D-ala → Phosphate + H+ + ADP + Undecaprenyl-diphospho-N-acetylmuramoyl-(N-acetylglucosamine)-L-alanyl-D-glutaminyl-meso-2,6-diaminopimeloyl-D-alanyl-D-alanine in the cytosol. glutamine synthetase, putative (EC 6.3.1.2), encoded by NC_010628_1_6665252_6663843.

Subsystem: L-aspartate degradation II (aerobic)